Vitamin A metabolism in Acinetobacter calcoaceticus subsp anitratus XM1570
Subsystem of AGORA2 Acinetobacter calcoaceticus subsp anitratus XM1570, a genome-scale metabolic model of Acinetobacter calcoaceticus subsp anitratus XM1570, version 2.01. It holds 7 reactions and 16 genes.

- beta-carotene + O2 → 2 All-trans-Retinal in the cytosol. Beta-Carotene Dioxygenase (EC 1.13.11.63, 1.14.99.36), encoded by B855_RS07290.
- H2O + NAD+ + All-trans-Retinal → 2 H+ + NADH + all-trans-retinoate in the cytosol. Retinal Dehydrogenase (EC 1.2.1.36), encoded by B855_RS05600.
- NAD+ + All-trans-Retinol ⇌ H+ + NADH + All-trans-Retinal in the cytosol. Retinol Dehydrogenase (All-Trans) (EC 1.1.1.1, 1.1.1.105), encoded by B855_RS14060 or WP_000276416.1 or B855_RS16370 or B855_RS04600 or WP_017481883.1 or WP_002120170.1 or WP_017480921.1 or WP_017481045.1 or B855_RS04260 or WP_017480471.1 or WP_017482091.1.
- All-trans-Retinol ⇌ 11-cis-retinol in the cytosol. Retinol Isomerase (11-Cis) (EC 5.2.1.7), encoded by WP_017481951.1.
- Palmitoyl-CoA (n-C16:0CoA) + 11-cis-retinol ⇌ 11-Cis-Retinyl-Palmitate + CoA in the cytosol. Long-Chain-Alcohol O-Fatty-Acyltransferase (EC 2.3.1.75, 2.3.1.76, 2.3.1.135), encoded by WP_017482030.1 or B855_RS15690.
- Acyl coenzyme A + All-trans-Retinol ⇌ Retinyl Ester + CoA + H+ in the cytosol. Acyl-CoA:retinol O-acyltransferase, encoded by WP_017482030.1 or B855_RS15690.
- 9-cis-Retinal + H2O + NAD+ ⇌ 9-cis-retinoate + 2 H+ + NADH in the cytosol. retinal:NAD+ oxidoreductase, encoded by B855_RS05600.

Genes: B855_RS07290, WP_017482030.1, B855_RS15690, B855_RS05600, B855_RS14060, WP_000276416.1, B855_RS16370, B855_RS04600, WP_017481883.1, WP_002120170.1, WP_017480921.1, WP_017481045.1, B855_RS04260, WP_017480471.1, WP_017482091.1, WP_017481951.1